One subsystem of Path2Models BMID000000141631, a genome-scale metabolic model of Rhizobium etli (strain CFN 42 / ATCC 51251): 4 reactions and 14 genes.
The model assigns no subsystems; reactions are grouped by the KEGG pathway of their KEGG reaction, so a group may be only a fragment of its pathway. Arrows are two-way because the pipeline did not curate directions.

reaction | equation | compartment | EC | gene rule | PMID
R09105 | H(+) + 4-hydroxybenzoate + hydroquinone ⇌ 4-Hydroxyphenyl-4-hydroxybenzoate + H2O | intracellular | 3.1.1.- | RHE_CH01714 or RHE_CH03106 | -
R06884 | H2O + 2,2-bis(4-hydroxyphenyl)-1-propanol + NAD(+) ⇌ H(+) + NADH(2-) + bisphenol A + dioxygen | intracellular | 1.14.13.- | RHE_PC00004 or RHE_PC00169 or RHE_PE00413 or RHE_PF00197 | -
R06891 | H(+) + NADH(2-) + 4'-hydroxyacetophenone ⇌ 4-(1-hydroxyethyl)phenol + NAD(+) | intracellular | 1.1.1.- | RHE_CH00489 or RHE_CH02735 or RHE_CH02788 or RHE_CH03115 or RHE_CH03642 or RHE_PB00074 or RHE_PE00226 or RHE_PE00404 | -
R06890 | H2O + NADP(+) + 4-(1-hydroxyethyl)phenol ⇌ H(+) + dioxygen + NADPH + 4-ethylphenol | intracellular | 1.14.13.- | RHE_PC00004 or RHE_PC00169 or RHE_PE00413 or RHE_PF00197 | -

Genes: RHE_PC00004, RHE_PC00169, RHE_PE00413, RHE_PF00197, RHE_CH01714, RHE_CH03106, RHE_CH00489, RHE_CH02735, RHE_CH02788, RHE_CH03115, RHE_CH03642, RHE_PB00074, RHE_PE00226, RHE_PE00404

Subsystem: Bisphenol degradation